Styrene degradation - Sphingomonas sp. MM-1
KEGG pathway sphm00643
Organism: Sphingomonas sp. MM-1 (Prokaryotes > Bacteria > Alphaproteobacteria > Sphingomonas)
Projected from a reference pathway through KEGG orthologs, so not all of it need apply to this organism.
Class: Metabolism > Xenobiotics biodegradation and metabolism

Reactions
* Homogentisate => 4-Maleylacetoacetate. Homogentisate + Oxygen <=> 4-Maleylacetoacetate (R02519, EC 1.13.11.5). Catalysed by homogentisate 1,2-dioxygenase: G432_01405.
* 4-Maleylacetoacetate <=> 4-Fumarylacetoacetate (R03181, EC 5.2.1.2). Catalysed by maleylacetoacetate isomerase: G432_10765.
* 4-Fumarylacetoacetate => Fumarate + Acetoacetate. Acetoacetate + Fumarate <=> 4-Fumarylacetoacetate + H2O (R01364, EC 3.7.1.2). Catalysed by fumarylacetoacetate (FAA) hydrolase: G432_10680.
* Acrylic acid => Propenoyl-CoA. Acetyl-CoA + Acrylic acid <=> Acetate + Propenoyl-CoA (R05509, EC 2.8.3.12). Catalysed by glutaconate CoA-transferase, subunit B: G432_04785.
